Pathway: Nicotinate and nicotinamide metabolism - Sulfitobacter sp. OXR-159
KEGG pathway sulq00760
Organism: Sulfitobacter sp. OXR-159 (Prokaryotes > Bacteria > Alphaproteobacteria > Sulfitobacter)
Projected from a reference pathway through KEGG orthologs, so not all of it need apply to this organism.
Only part of this genome's gene assignments is listed here.
Class: Metabolism > Metabolism of cofactors and vitamins

## Reactions
* Nicotinate D-ribonucleotide <=> Nicotinate. Nicotinate D-ribonucleotide + Diphosphate + ADP + Orthophosphate <=> Nicotinate + 5-Phospho-alpha-D-ribose 1-diphosphate + ATP + H2O + H+ (R01724, EC 6.3.4.21). Catalysed by nicotinate phosphoribosyltransferase: pncB (T8A63_17625).
* Nicotinate D-ribonucleoside <=> Nicotinate. Nicotinate D-ribonucleoside + Orthophosphate <=> Nicotinate + alpha-D-Ribose 1-phosphate + H+ (R02295, EC 2.4.2.1). Catalysed by purine-nucleoside phosphorylase: deoD (T8A63_13745).
* Deamino-NAD+ => Nicotinate D-ribonucleotide. Deamino-NAD+ + H2O <=> AMP + Nicotinate D-ribonucleotide (R03004, EC 3.6.1.9). Catalysed by nucleoside triphosphate diphosphatase: mazG (T8A63_09445).
* NAD+ => Nicotinamide D-ribonucleotide. NAD+ + H2O <=> AMP + Nicotinamide D-ribonucleotide (R00103, EC 3.6.1.9). Catalysed by nucleoside triphosphate diphosphatase: mazG.
* Nicotinamide-beta-riboside <=> Nicotinamide. Nicotinamide-beta-riboside + Orthophosphate <=> Nicotinamide + alpha-D-Ribose 1-phosphate (R02294, EC 2.4.2.1). Catalysed by purine-nucleoside phosphorylase: deoD.
